One subsystem of SRR9205940.asm1 (Gibbons-Lab/2021_microbiome_course_data), a genome-scale metabolic model of an organism or community that the file does not name: 7 reactions and 9 genes.
The model file names no subsystems; reactions are grouped by the subsystem or pathway that their identifiers have in BiGG, VMH, KEGG or MetaCyc, so a group may be only a fragment of its pathway.

- 3-Hydroxypropanal + H+ + Nicotinamide adenine dinucleotide - reduced <=> 1,3-Propanediol + Nicotinamide adenine dinucleotide in the cytosol. 1,3-propanediol dehydrogenase (EC 1.1.1.202), encoded by k141_45_5 or k141_83_142. Rhea 23188, 23189; KEGG R03119; MetaNetX MNXR94691.
- Butanoyl-CoA <=> Isobutyryl-CoA in the cytosol. Isobutyryl-CoA mutase (EC 5.4.99.13), encoded by k141_88_41. Rhea 13141, 13142; KEGG R01181; MetaNetX MNXR100777.
- Myo-Inositol + Nicotinamide adenine dinucleotide => 2-Inosose + H+ + Nicotinamide adenine dinucleotide - reduced in the cytosol. Inositol 2-dehydrogenase (EC 1.1.1.18), encoded by k141_40_64. Rhea 16949, 16950; KEGG R01183; MetaNetX MNXR100842.
- Acetoacetate + Succinyl-CoA <=> Acetoacetyl-CoA + Succinate in the cytosol. 3-oxoacid CoA-transferase (Succinyl-CoA: acetoacetate) (EC 2.8.3.5), encoded by k141_19_45. Rhea 25480, 25481; KEGG R00410; MetaNetX MNXR102148.
- 2 H+ [periplasm] + Menaquinone 8 [cytosol] + Succinate [cytosol] => Fumarate [cytosol] + 2 H+ [cytosol] + Menaquinol 8 [cytosol]. Fumarate reductase / succinate dehydrogenase (irreversible) (periplasmic, membrane potential dissipating), encoded by k141_39_25 and k141_39_26 and k141_39_27. MetaNetX MNXR99638.
- ATP + Phosphate + Pyruvate => AMP + H+ + Phosphoenolpyruvate + Diphosphate in the cytosol. Pyruvate,phosphate dikinase. (EC 2.7.9.1), encoded by k141_12_51. Rhea 10756, 10757; KEGG R00206; MetaNetX MNXR103107.
- Vinylacetyl-CoA <=> Crotonoyl-CoA in the cytosol. Vinylacetyl-CoA Delta-isomerase (EC 5.3.3.3), no gene assigned. Rhea 10572, 10573; KEGG R03031; MetaNetX MNXR105181.

Genes: k141_45_5, k141_83_142, k141_39_25, k141_39_26, k141_39_27, k141_88_41, k141_40_64, k141_19_45, k141_12_51

Subsystem: Central Metabolism